AGORA2 Streptococcus agalactiae BSU96: Glycolysis/gluconeogenesis
Organism: Streptococcus agalactiae BSU96
32 reactions and 45 genes.

reaction | equation | compartment | EC | gene rule | PMID
6-phospho-beta-glucosidase | Water + Salicin 6-phosphate => 2-(Hydroxymethyl)phenol + D-Glucose 6-phosphate | cytosol | 3.2.1.86 | SAG0105_RS112625 or WP_000989484.1 or WP_000151867.1 or SAG0105_RS119935 | -
alpha-D-Glucose 6-phosphate ketol-isomerase | D-Glucose 6-phosphate <=> beta-D-glucose 6-phosphate | cytosol | 5.3.1.9 | QOR44_RS02235 or SAG0105_RS115820 | -
beta-D-Glucose 6-phosphate ketol-isomerase | beta-D-glucose 6-phosphate <=> D-Fructose 6-phosphate | cytosol | 5.3.1.9 | SAG0105_RS115820 or QOR44_RS02235 | -
Phosphofructokinase | ATP + D-Fructose 6-phosphate => ADP + D-Fructose 1,6-bisphosphate + proton | cytosol | 2.7.1.11 | 1154830.3.1981_22.peg | -
Fructose-Bisphosphate Aldolase | D-Fructose 1,6-bisphosphate <=> Dihydroxyacetone phosphate + Glyceraldehyde 3-phosphate | cytosol | 4.1.2.13 | 1154830.3.625_5.peg | -
Triose-Phosphate Isomerase | Dihydroxyacetone phosphate <=> Glyceraldehyde 3-phosphate | cytosol | 5.3.1.1 | 1154830.3.296_45.peg | -
glyceraldehyde-3-phosphate dehydrogenase (NADP+) irreversible | Glyceraldehyde 3-phosphate + Water + Nicotinamide adenine dinucleotide phosphate => 3-Phospho-D-glycerate + 2 proton + Nicotinamide adenine dinucleotide phosphate - reduced | cytosol | - | SAG0105_RS120090 | -
Phosphoglycerate Kinase | 3-Phospho-D-glycerate + ATP <=> 3-Phospho-D-glyceroyl phosphate + ADP | cytosol | 2.7.2.3 | 1154830.3.1404_30.peg | -
Glyceraldehyde-3-Phosphate Dehydrogenase | Glyceraldehyde 3-phosphate + Nicotinamide adenine dinucleotide + hydrogenphosphate <=> 3-Phospho-D-glyceroyl phosphate + proton + Nicotinamide adenine dinucleotide - reduced | cytosol | 1.2.1.12, 1.2.1.59 | - | -
D-Glyceraldehyde-3-phosphate:NADP+ oxidoreductase(phosphorylating) | Glyceraldehyde 3-phosphate + Nicotinamide adenine dinucleotide phosphate + hydrogenphosphate <=> 3-Phospho-D-glyceroyl phosphate + proton + Nicotinamide adenine dinucleotide phosphate - reduced | cytosol | 1.2.1.13, 1.2.1.59 | 1154830.3.236_12.peg | -
Phosphoglycerate Mutase | D-Glycerate 2-phosphate <=> 3-Phospho-D-glycerate | cytosol | 5.4.2.1, 5.4.2.11, 5.4.2.12 | 1154830.3.295_33.peg | -
Fructose-Bisphosphatase | D-Fructose 1,6-bisphosphate + Water => D-Fructose 6-phosphate + hydrogenphosphate | cytosol | 3.1.3.11 | 1154830.3.859_9.peg | -
Glucose-6-Phosphate Isomerase | D-Glucose 6-phosphate <=> D-Fructose 6-phosphate | cytosol | 5.3.1.9 | 1154830.3.1135_27.peg | -
Phosphoglucomutase | D-Glucose 1-phosphate <=> D-Glucose 6-phosphate | cytosol | 5.4.2.2, 5.4.2.5, 5.4.2.8 | WP_000222549.1 or SAG0105_RS112460 or WP_001106849.1 | -
Salicin 6 phosphate glucohydrolase | Water + Salicin 6-phosphate => 2-(Hydroxymethyl)phenol + beta-D-glucose 6-phosphate | cytosol | 3.2.1.86 | (SAG0105_RS112625 or WP_000989484.1 or WP_000151867.1 or SAG0105_RS119935) or (SAG0105_RS119935 or WP_000151867.1 or SAG0105_RS112625 or WP_000989484.1) | -
Arbutin 6-phosphate glucohydrolase | Arbutin 6-phosphate + Water => D-Glucose 6-phosphate + Hydroquinone | cytosol | 3.2.1.86 | SAG0105_RS119935 or WP_000151867.1 or SAG0105_RS112625 or WP_000989484.1 | -
Arbutin 6-phosphate glucohydrolase | Arbutin 6-phosphate + Water => beta-D-glucose 6-phosphate + Hydroquinone | cytosol | 3.2.1.86 | (WP_000151867.1 or SAG0105_RS119935 or SAG0105_RS112625 or WP_000989484.1) or (WP_000989484.1 or SAG0105_RS112625 or SAG0105_RS119935 or WP_000151867.1) | -
Acetyl Coenzyme A Synthetase | Acetate + ATP + Coenzyme A => Acetyl-CoA + AMP + Diphosphate | cytosol | 6.2.1.1 | - | -
pyruvate dehydrogenase (dihydrolipoamide) reversible | S-Acetyldihydrolipoamide + Coenzyme A <=> Acetyl-CoA + dihydrolipoamide | cytosol | 2.3.1.12 | SAG0105_RS120350 | -
pyruvate dehydrogenase (dihydrolipoamide dehydrogenase) | dihydrolipoamide + Nicotinamide adenine dinucleotide => proton + lipoamide + Nicotinamide adenine dinucleotide - reduced | cytosol | 1.8.1.4 | SAG0105_RS120355 or SAG0105_RS111645 | -
alcohol dehydrogenase (ethanol) | Ethanol + Nicotinamide adenine dinucleotide <=> Acetaldehyde + proton + Nicotinamide adenine dinucleotide - reduced | cytosol | 1.1.1.1, 1.1.1.71 | (QOR44_RS07990 or SAG0105_RS114985 or SAG0105_RS114980) or (SAG0105_RS114985 or QOR44_RS07990 or SAG0105_RS114980) | -
6-phospho-beta-glucosidase | 6-Phospho-beta-D-glucosyl-(1,4)-D-glucose + Water => D-Glucose 6-phosphate + D-glucose | cytosol | 3.2.1.86 | (WP_000151867.1 or SAG0105_RS119935 or WP_000989484.1 or SAG0105_RS112625) or (WP_000989484.1 or SAG0105_RS112625 or SAG0105_RS119935 or WP_000151867.1) | -
aldose 1-epimerase (glucose), reversible | beta D-glucose <=> D-glucose | cytosol | 5.1.3.3 | SAG0105_RS116795 or QOR44_RS02455 | -
Hexokinase (D-Glucose:ATP) | ATP + D-glucose => ADP + D-Glucose 6-phosphate + proton | cytosol | 2.7.1.1, 2.7.1.2 | QOR44_RS02610 or SAG0105_RS116945 | -
Enolase | D-Glycerate 2-phosphate <=> Water + Phosphoenolpyruvate | cytosol | 4.2.1.11 | 1154830.3.1359_3.peg | -
Pyruvate Kinase | ADP + proton + Phosphoenolpyruvate => ATP + Pyruvate | cytosol | 2.7.1.40 | 1154830.3.1980_36.peg | -
L-Lactate Dehydrogenase | L-lactate + Nicotinamide adenine dinucleotide <=> proton + Nicotinamide adenine dinucleotide - reduced + Pyruvate | cytosol | 1.1.1.27 | (SAG0105_RS118210 or QOR44_RS04470 or SAG0105_RS111895 or WP_000197055.1) or (WP_000197055.1 or SAG0105_RS111895 or QOR44_RS04470 or SAG0105_RS118210) | -
Pyruvate,phosphate dikinase. | ATP + hydrogenphosphate + Pyruvate => AMP + proton + Phosphoenolpyruvate + Diphosphate | cytosol | 2.7.9.1 | SAG0105_RS114150 or WP_000448265.1 | -
fructose-1-phosphate kinase | ATP + D-Fructose 1-phosphate => ADP + D-Fructose 1,6-bisphosphate + proton | cytosol | 2.7.1.56 | (SAG0105_RS117500 or WP_000640758.1) and (WP_001879117.1 or SAG0105_RS118900) | -
glucose-1-phosphate adenylyltransferase | ATP + D-Glucose 1-phosphate + proton => ADP alpha-D-glucoside(2-) + Diphosphate | cytosol | 2.7.7.27 | (WP_000787243.1 or SAG0105_RS120235) and unknown gene | -
ATPD-glucose 6-phosphotransferase | ATP + beta D-glucose => ADP + beta-D-glucose 6-phosphate + proton | cytosol | 2.7.1.1 | QOR44_RS02610 or SAG0105_RS116945 | -
Phosphofructokinase | ATP + D-Tagatose 6-phosphate => ADP + proton + D-Tagatose 1,6-biphosphate | cytosol | 2.7.1.11 | ((SAG0105_RS118900 or WP_001879117.1) and (SAG0105_RS117500 or WP_000640758.1)) or (WP_000820830.1 or SAG0105_RS111810) or SAG0105_RS118430 | -

Genes: SAG0105_RS112625, WP_000989484.1, WP_000151867.1, SAG0105_RS119935, QOR44_RS07990, SAG0105_RS114985, SAG0105_RS114980, SAG0105_RS120090, 1154830.3.1359_3.peg, 1154830.3.625_5.peg, 1154830.3.859_9.peg, SAG0105_RS117500, WP_000640758.1, WP_001879117.1, SAG0105_RS118900, QOR44_RS02235, SAG0105_RS115820, SAG0105_RS116795, QOR44_RS02455, 1154830.3.236_12.peg, WP_000787243.1, SAG0105_RS120235, QOR44_RS02610, SAG0105_RS116945, SAG0105_RS118210, QOR44_RS04470, SAG0105_RS111895, WP_000197055.1, SAG0105_RS120350, SAG0105_RS120355, SAG0105_RS111645, 1154830.3.1981_22.peg, WP_000820830.1, SAG0105_RS111810, SAG0105_RS118430, 1154830.3.1135_27.peg, 1154830.3.1404_30.peg, 1154830.3.295_33.peg, WP_000222549.1, SAG0105_RS112460, WP_001106849.1, SAG0105_RS114150, WP_000448265.1, 1154830.3.1980_36.peg, 1154830.3.296_45.peg